Toluene degradation - Alteromonas sp. BL110
KEGG pathway alta00623
Organism: Alteromonas sp. BL110 (Prokaryotes > Bacteria > other Gammaproteobacteria > Alteromonas)
Projected from a reference pathway through KEGG orthologs, so not all of it need apply to this organism.
Only part of this genome's gene assignments is listed here.
Class: Metabolism > Xenobiotics biodegradation and metabolism

## Reactions
- 3-Chloro-2-methyldienelactone => 3-Chloro-2-methylmaleylacetate. 3-Chloro-2-methyldienelactone + H2O <=> 3-Chloro-2-methylmaleylacetate (R09220, EC 3.1.1.45). Catalysed by carboxymethylenebutenolidase: D1814_13245.
- 2-Chloro-5-methyl-cis-dienelactone => 2-Chloro-5-methylmaleylacetate. 2-Chloro-5-methyl-cis-dienelactone + H2O <=> 2-Chloro-5-methylmaleylacetate (R09222, EC 3.1.1.45). Catalysed by carboxymethylenebutenolidase: D1814_13245.
